1950931.0 (lanl/friendlyNets): Starch and sucrose metabolism
Organism: Clostridiales bacterium UBA738
8 reactions and 10 genes.
The model file names no subsystems; reactions are grouped by the subsystem or pathway that their identifiers have in BiGG, VMH, KEGG or MetaCyc, so a group may be only a fragment of its pathway.

1. ATP:alpha-D-glucose-1-phosphate adenylyltransferase (rxn00695_c0), EC 2.7.7.27
   ATP + Glucose-1-phosphate => ADPglucose + PPi  (cytosol)
   Genes: MCX7951909.1 and MCX7951910.1

2. alpha,alpha-Trehalose-6-phosphate phosphoglucohydrolase (rxn00606_c0), EC 3.2.1.122, 3.2.1.93
   Trehalose 6-phosphate + H2O <=> D-glucose-6-phosphate + D-Glucose  (cytosol)
   Genes: MCX7951897.1

3. Maltose:phosphate 1-beta-D-glucosyltransferase (rxn01132_c0), EC 2.4.1.8
   Phosphate + Maltose <=> beta-D-Glucose 1-phosphate + D-Glucose  (cytosol)
   Genes: MCX7950705.1

4. Maltodextrin glucosidase (maltotriose) (rxn05746_c0), EC 2.4.1.8, 3.2.1.20
   Amylotriose + H2O <=> D-Glucose + Maltose  (cytosol)
   Genes: MCX7951607.1

5. maltose glucohydrolase (rxn00022_c0), EC 3.2.1.20
   H2O + Maltose => 2 D-Glucose  (cytosol)
   Genes: MCX7951607.1 or MCX7950863.1

6. Maltose alpha-D-glucosylmutase (rxn01134_c0), EC 5.4.99.16
   Maltose <=> TRHL  (cytosol)
   Genes: MCX7950852.1

7. beta-D-Glucose 1-phosphate 1,6-phosphomutase (rxn01967_c0), EC 5.4.2.6
   beta-D-Glucose 1-phosphate <=> beta-D-Glucose 6-phosphate  (cytosol)
   Genes: MCX7951861.1

8. cellobiose glucohydrolase (rxn00222_c0), EC 3.2.1.21, 3.2.1.74
   CELB + H2O => 2 D-Glucose  (cytosol)
   Genes: MCX7951206.1 or MCX7951020.1

Genes: MCX7951607.1, MCX7950863.1, MCX7950852.1, MCX7951909.1, MCX7951910.1, MCX7950705.1, MCX7951861.1, MCX7951897.1, MCX7951206.1, MCX7951020.1